Glycolysis/gluconeogenesis in Salmonella enterica subsp enterica serovar Montevideo str 19N
Subsystem of AGORA2 Salmonella enterica subsp enterica serovar Montevideo str 19N, a genome-scale metabolic model of Salmonella enterica subsp enterica serovar Montevideo str 19N, version 2.01. It holds 37 reactions and 60 genes.

reaction | equation | compartment | EC | gene rule | PMID
6-phospho-beta-glucosidase | Water + Salicin 6-phosphate -> 2-(Hydroxymethyl)phenol + D-Glucose 6-phosphate | cytosol | 3.2.1.86 | WP_001230152.1 or WP_000078772.1 or WP_001270481.1 or SEEM19N_RS19505 | -
alpha-D-Glucose 6-phosphate ketol-isomerase | D-Glucose 6-phosphate <-> beta-D-glucose 6-phosphate | cytosol | 5.3.1.9 | WP_000790032.1 or SEEM19N_RS08560 | -
beta-D-Glucose 6-phosphate ketol-isomerase | beta-D-glucose 6-phosphate <-> D-Fructose 6-phosphate | cytosol | 5.3.1.9 | SEEM19N_RS08560 or WP_000790032.1 | -
Phosphofructokinase | ATP + D-Fructose 6-phosphate -> ADP + D-Fructose 1,6-bisphosphate + proton | cytosol | 2.7.1.11 | 763919.3.1553_23.peg or 763919.3.4525_22.peg | -
Fructose-Bisphosphate Aldolase | D-Fructose 1,6-bisphosphate <-> Dihydroxyacetone phosphate + Glyceraldehyde 3-phosphate | cytosol | 4.1.2.13 | 763919.3.127_4.peg or 763919.3.3982_5.peg or 763919.3.502_5.peg | -
Triose-Phosphate Isomerase | Dihydroxyacetone phosphate <-> Glyceraldehyde 3-phosphate | cytosol | 5.3.1.1 | 763919.3.4544_45.peg | -
Glyceraldehyde-3-Phosphate Dehydrogenase | Glyceraldehyde 3-phosphate + Nicotinamide adenine dinucleotide + hydrogenphosphate <-> 3-Phospho-D-glyceroyl phosphate + proton + Nicotinamide adenine dinucleotide - reduced | cytosol | 1.2.1.12, 1.2.1.59 | - | -
Acylphosphatase | 3-Phospho-D-glyceroyl phosphate + Water -> 3-Phospho-D-glycerate + proton + hydrogenphosphate | cytosol | 3.6.1.7 | SEEM19N_RS15470 | -
Phosphoglycerate Kinase | 3-Phospho-D-glycerate + ATP <-> 3-Phospho-D-glyceroyl phosphate + ADP | cytosol | 2.7.2.3 | 763919.3.3981_30.peg | -
D-Glyceraldehyde-3-phosphate:NADP+ oxidoreductase(phosphorylating) | Glyceraldehyde 3-phosphate + Nicotinamide adenine dinucleotide phosphate + hydrogenphosphate <-> 3-Phospho-D-glyceroyl phosphate + proton + Nicotinamide adenine dinucleotide phosphate - reduced | cytosol | 1.2.1.13, 1.2.1.59 | 763919.3.2089_12.peg | -
Phosphoglycerate Mutase | D-Glycerate 2-phosphate <-> 3-Phospho-D-glycerate | cytosol | 5.4.2.1, 5.4.2.11, 5.4.2.12 | 763919.3.2933_33.peg or 763919.3.3684_33.peg | -
Fructose-Bisphosphatase | D-Fructose 1,6-bisphosphate + Water -> D-Fructose 6-phosphate + hydrogenphosphate | cytosol | 3.1.3.11 | 763919.3.1962_8.peg or 763919.3.3972_10.peg or 763919.3.4548_10.peg | -
Glucose-6-Phosphate Isomerase | D-Glucose 6-phosphate <-> D-Fructose 6-phosphate | cytosol | 5.3.1.9 | 763919.3.1753_27.peg | -
Phosphoglucomutase | D-Glucose 1-phosphate <-> D-Glucose 6-phosphate | cytosol | 5.4.2.2, 5.4.2.5, 5.4.2.8 | SEEM19N_RS15890 | -
Salicin 6 phosphate glucohydrolase | Water + Salicin 6-phosphate -> 2-(Hydroxymethyl)phenol + beta-D-glucose 6-phosphate | cytosol | 3.2.1.86 | (WP_001230152.1 or WP_000078772.1 or WP_001270481.1 or SEEM19N_RS19505) or (WP_001270481.1 or WP_000078772.1 or SEEM19N_RS19505 or WP_001230152.1) | -
Arbutin 6-phosphate glucohydrolase | Arbutin 6-phosphate + Water -> D-Glucose 6-phosphate + Hydroquinone | cytosol | 3.2.1.86 | WP_000078772.1 or WP_001270481.1 or SEEM19N_RS19505 or WP_001230152.1 | -
Arbutin 6-phosphate glucohydrolase | Arbutin 6-phosphate + Water -> beta-D-glucose 6-phosphate + Hydroquinone | cytosol | 3.2.1.86 | (WP_001230152.1 or SEEM19N_RS19505 or WP_001270481.1 or WP_000078772.1) or (WP_000078772.1 or WP_001270481.1 or SEEM19N_RS19505 or WP_001230152.1) | -
alcohol dehydrogenase (ethanol) | Ethanol + Nicotinamide adenine dinucleotide <-> Acetaldehyde + proton + Nicotinamide adenine dinucleotide - reduced | cytosol | 1.1.1.1, 1.1.1.71 | (WP_000152572.1 or SEEM19N_RS09955 or SEEM19N_RS11730 or SEEM19N_RS02205 or WP_000864935.1) or (WP_000152572.1 or SEEM19N_RS09955 or SEEM19N_RS11730 or SEEM19N_RS02205 or WP_000864935.1) | -
Aldehyde Dehydrogenase (Acetaldehyde, NAD) | Acetaldehyde + Water + Nicotinamide adenine dinucleotide -> Acetate + 2 proton + Nicotinamide adenine dinucleotide - reduced | cytosol | 1.2.1.3, 1.2.1.5 | SEEM19N_RS19120 or WP_000153505.1 or WP_001097675.1 or WP_000183988.1 | -
Acetyl Coenzyme A Synthetase | Acetate + ATP + Coenzyme A -> Acetyl-CoA + AMP + Diphosphate | cytosol | 6.2.1.1 | SEEM19N_RS08835 or WP_000083873.1 | -
pyruvate dehydrogenase (dihydrolipoamide) reversible | S-Acetyldihydrolipoamide + Coenzyme A <-> Acetyl-CoA + dihydrolipoamide | cytosol | 2.3.1.12 | SEEM19N_RS21040 | -
pyruvate dehydrogenase (dihydrolipoamide dehydrogenase) | dihydrolipoamide + Nicotinamide adenine dinucleotide -> proton + lipoamide + Nicotinamide adenine dinucleotide - reduced | cytosol | 1.8.1.4 | SEEM19N_RS14045 or WP_000972971.1 | -
Thiamin diphosphate carboxylase | Acetaldehyde + Thiamine diphosphate <-> Hydroxy ethyl Thiamin diphosphate | cytosol | - | SEEM19N_RS06205 or SEEM19N_RS06205 | -
6-phospho-beta-glucosidase | 6-Phospho-beta-D-glucosyl-(1,4)-D-glucose + Water -> D-Glucose 6-phosphate + D-glucose | cytosol | 3.2.1.86 | (WP_001230152.1 or SEEM19N_RS19505 or WP_000078772.1 or WP_001270481.1) or (WP_001230152.1 or SEEM19N_RS19505 or WP_001270481.1 or WP_000078772.1) | -
aldose 1-epimerase (glucose), reversible | beta D-glucose <-> D-glucose | cytosol | 5.1.3.3 | (SEEM19N_RS17975 or WP_001216791.1) or SEEM19N_RS17960 | -
Hexokinase (D-Glucose:ATP) | ATP + D-glucose -> ADP + D-Glucose 6-phosphate + proton | cytosol | 2.7.1.1, 2.7.1.2 | SEEM19N_RS06215 or WP_000170380.1 | -
Enolase | D-Glycerate 2-phosphate <-> Water + Phosphoenolpyruvate | cytosol | 4.2.1.11 | 763919.3.4103_3.peg | -
Pyruvate Kinase | ADP + proton + Phosphoenolpyruvate -> ATP + Pyruvate | cytosol | 2.7.1.40 | 763919.3.1323_36.peg or 763919.3.1602_36.peg | -
L-Lactate Dehydrogenase | L-lactate + Nicotinamide adenine dinucleotide <-> proton + Nicotinamide adenine dinucleotide - reduced + Pyruvate | cytosol | 1.1.1.27 | SEEM19N_RS02845 or SEEM19N_RS02845 | -
phosphoenolpyruvate synthase | ATP + Water + Pyruvate -> AMP + 2 proton + Phosphoenolpyruvate + hydrogenphosphate | cytosol | 2.7.9.2 | SEEM19N_RS07665 or WP_000069340.1 | -
fructose-1-phosphate kinase | ATP + D-Fructose 1-phosphate -> ADP + D-Fructose 1,6-bisphosphate + proton | cytosol | 2.7.1.56 | ((SEEM19N_RS04575 or WP_000091249.1) and unknown gene) or (SEEM19N_RS17970 or WP_001049366.1) | -
Glucose-1-phosphatase, irreversible | D-Glucose 1-phosphate + Water -> D-glucose + hydrogenphosphate | cytosol | - | WP_000965695.1 or SEEM19N_RS15295 | -
glucose-1-phosphate adenylyltransferase | ATP + D-Glucose 1-phosphate + proton -> ADP alpha-D-glucoside(2-) + Diphosphate | cytosol | 2.7.7.27 | (SEEM19N_RS12695 or WP_000253995.1) and unknown gene | -
ATPD-glucose 6-phosphotransferase | ATP + beta D-glucose -> ADP + beta-D-glucose 6-phosphate + proton | cytosol | 2.7.1.1 | SEEM19N_RS06215 or WP_000170380.1 | -
3-Phospho-D-erythronate hydro-lyase | 3-Phospho-D-erythronate <-> Water + Phosphoenol-4-deoxy-3-tetrulosonate | cytosol | - | WP_001255555.1 or SEEM19N_RS11450 | -
Phosphofructokinase | ATP + D-Tagatose 6-phosphate -> ADP + proton + D-Tagatose 1,6-biphosphate | cytosol | 2.7.1.11 | ((SEEM19N_RS04575 or WP_000091249.1) and unknown gene) or SEEM19N_RS22065 or WP_000988251.1 or (WP_001049366.1 or SEEM19N_RS17970) | -
D-Glyceraldehyde:NAD+ Oxidoreductase Ec:1.2.1.3 | D-Glyceraldehyde + Water + Nicotinamide adenine dinucleotide <-> D-glycerate + 2 proton + Nicotinamide adenine dinucleotide - reduced | cytosol | 1.2.1.3 | WP_000183988.1 or SEEM19N_RS19120 or WP_000153505.1 or WP_001097675.1 | -

Genes: WP_001230152.1, WP_000078772.1, WP_001270481.1, SEEM19N_RS19505, SEEM19N_RS08835, WP_000083873.1, SEEM19N_RS15470, WP_000152572.1, SEEM19N_RS09955, SEEM19N_RS11730, SEEM19N_RS02205, WP_000864935.1, SEEM19N_RS19120, WP_000153505.1, WP_001097675.1, WP_000183988.1, 763919.3.4103_3.peg, 763919.3.127_4.peg, 763919.3.3982_5.peg, 763919.3.502_5.peg, 763919.3.1962_8.peg, 763919.3.3972_10.peg, 763919.3.4548_10.peg, SEEM19N_RS04575, WP_000091249.1, SEEM19N_RS17970, WP_001049366.1, WP_000965695.1, SEEM19N_RS15295, WP_000790032.1, SEEM19N_RS08560, SEEM19N_RS17975, WP_001216791.1, SEEM19N_RS17960, 763919.3.2089_12.peg, SEEM19N_RS12695, WP_000253995.1, SEEM19N_RS06215, WP_000170380.1, SEEM19N_RS02845, SEEM19N_RS21040, SEEM19N_RS14045, WP_000972971.1, WP_001255555.1, SEEM19N_RS11450, 763919.3.1553_23.peg, 763919.3.4525_22.peg, SEEM19N_RS22065, WP_000988251.1, 763919.3.1753_27.peg, 763919.3.3981_30.peg, 763919.3.2933_33.peg, 763919.3.3684_33.peg, SEEM19N_RS15890, SEEM19N_RS07665, WP_000069340.1, 763919.3.1323_36.peg, 763919.3.1602_36.peg, SEEM19N_RS06205, 763919.3.4544_45.peg